Organism: Mus musculus
Category: Metabolite Pathway / Metabolic
Propagated by homology from SMP0026678

Summary
A triglyceride (TG, triacylglycerol, TAG, or triacylglyceride) is an ester derived from glycerol and three fatty acids. Triglycerides are the main constituents of body fat in humans and other animals, as well as vegetable fat. They are also present in the blood to enable the bidirectional transference of adipose fat and blood glucose from the liver, and are a major component of human skin oils (Wikipedia). De novo biosynthesis of triglycerides is also known as the phosphatidic acid pathway, and it is mainly associated with the liver and adipose tissue. All membrane-localized enzymes are coloured dark green in the image. First, dihydroxyacetone phosphate (or glycerone phosphate) from glycolysis is used by the cytosolic enzyme glycerol-3-phosphate dehydrogenase [NAD(+)] to synthesize sn-glycerol 3-phosphate. Second, the mitochondrial outer membrane enzyme glycerol-3-phosphate acyltransferase esterifies an acyl-group to the sn-1 position of sn-glycerol 3-phosphate to form 1-acyl-sn-glycerol 3-phosphate (lysophosphatidic acid or LPA). The next three steps are localized to the endoplasmic reticulum membrane. The enzyme 1-acyl-sn-glycerol-3-phosphate acyltransferase converts LPA into phosphatidic acid (1,2-diacyl-sn-glycerol 3-phosphate) by esterifying an acyl-group to the sn-2 position of the glycerol backbone. Next, magnesium-dependent phosphatidate phosphatase catalyzes the conversion of phosphatidic acid into diacylglycerol. Last, the enzyme diacylglycerol O-acyltransferase synthesizes triacylglycerol from diacylglycerol and a fatty acyl-CoA.

Reactions and transport
1. NADH + Dihydroxyacetone phosphate + Hydrogen Ion => NAD + Glycerol 3-phosphate; enzyme: Glycerol-3-phosphate dehydrogenase [NAD(+)], cytoplasmic (Gpd1)
2. Decanoyl-CoA + Glycerol 3-phosphate => Coenzyme A + LPA(10:0/0:0); enzyme: Glycerol-3-phosphate acyltransferase 1, mitochondrial (Gpam)
3. Transport: LPA(10:0/0:0) [Mitochondrial Outer Membrane] => LPA(10:0/0:0) [Endoplasmic Reticulum Membrane]
4. LPA(10:0/0:0) + Pentadecanoyl-CoA => Coenzyme A + PA(10:0/15:0); enzyme: 1-acyl-sn-glycerol-3-phosphate acyltransferase beta (Agpat2)
5. PA(10:0/15:0) + Water => DG(10:0/15:0/0:0) + Phosphate; enzyme: Phosphatidate phosphatase LPIN1 (Lpin1)
6. Heptadecanoyl-CoA + DG(10:0/15:0/0:0) => Coenzyme A + TG(10:0/15:0/17:0); enzyme: Diacylglycerol O-acyltransferase 1 (Dgat1)

Linked pathways
Glycolysis via Dihydroxyacetone phosphate

Proteins
Diacylglycerol O-acyltransferase 1 (Dgat1, Q9Z2A7); Glycerol-3-phosphate acyltransferase 1, mitochondrial (Gpam, Q61586); Phosphatidate phosphatase LPIN1 (Lpin1, Q91ZP3); 1-acyl-sn-glycerol-3-phosphate acyltransferase beta (Agpat2, Q8K3K7); Glycerol-3-phosphate dehydrogenase [NAD(+)], cytoplasmic (Gpd1, P13707)

Metabolites
Coenzyme A; DG(10:0/15:0/0:0); Decanoyl-CoA; Dihydroxyacetone phosphate; Glycerol 3-phosphate; Heptadecanoyl-CoA; Hydrogen Ion; LPA(10:0/0:0); NAD; NADH; PA(10:0/15:0); Pentadecanoyl-CoA; Phosphate; TG(10:0/15:0/17:0); Water

References
PMID 8944226, PMID 3027100, PMID 3755721, PMID 3015943, PMID 11792863, PMID 11138012, PMID 16141072

Pathway: De Novo Triacylglycerol Biosynthesis TG(10:0/15:0/17:0) (SMP0101160, PW102200)